Porphyrin and chlorophyll metabolism in an organism or community that the file does not name
Subsystem of 1496.5988.PATRIC.KEGGprot.bhi (csbl/cdifficile_diet_interactions), a genome-scale metabolic model of an organism or community that the file does not name. It holds 39 reactions and 46 genes.
The model file names no subsystems; reactions are grouped by the subsystem or pathway that their identifiers have in BiGG, VMH, KEGG or MetaCyc, so a group may be only a fragment of its pathway.
Identifiers like cdf:CD630_34350 are KEGG genes, often of other species, which seem to stand in for this genome's matching genes.

reaction | equation | compartment | EC | gene rule | PMID
adenosylcobyric acid synthase (glutamine-hydrolysing) | 4 ATP + Adenosyl cobyrinate diamide + 4 H2O + 4 L-Glutamine <=> Adenosylcobyric acid + 4 ADP + 4 Phosphate + 4 L-Glutamate + 4 H+ | cytosol | 6.3.5.10 | cdf:CD630_34350 | -
Cobyrinate:L-Glutamine Amido-Ligase (Adp-Forming) | Cobyrinate + 2 H2O + 2 ATP + 2 L-Glutamine <=> Cob(II)yrinate diamide + 2 ADP + 2 Phosphate + 2 L-Glutamate + 2 H+ | cytosol | 6.3.5.11 | cdc:CD196_3210 | -
rxn06887 | Hydrogenobyrinate + 2 H2O + 2 ATP + 2 L-Glutamine <=> Hydrogenobyrinate diamide + 2 ADP + 2 Phosphate + 2 L-Glutamate + 2 H+ | cytosol | 6.3.5.9 | cdc:CD196_3210 | -
Hydrogenobyrinic-Acid-A,C-Diamide:Cobalt Cobalt-Ligase (Adp-Forming) | H2O + ATP + Co2+ + Hydrogenobyrinate diamide <=> ADP + Phosphate + 5 H+ + Cob(II)yrinate diamide | cytosol | 6.6.1.2 | ruk:A4V00_03225 | -
Adenosylcobinamide-Phosphate Synthase | (R)-1-Aminopropan-2-yl phosphate + ATP + Adenosylcobyric acid <=> Adenosyl cobinamide phosphate + ADP + Phosphate + H+ | cytosol | 6.3.1.10 | thv:ADU37_CDS17790 or cdc:CD196_3209 | -
rxn04413 | GTP + Adenosyl cobinamide <=> GDP + H+ + Adenosyl cobinamide phosphate | cytosol | 2.7.1.156 | cdf:CD630_34380 | -
Adenosyl cobinamide phosphate guanyltransferase | GTP + Adenosyl cobinamide phosphate <=> Adenosylcobinamide-GDP + PPi | cytosol | 2.7.7.62 | cdf:CD630_34380 or nid:NPIRD3C_0475 | -
Cobs | Adenosylcobinamide-GDP + alpha-Ribazole <=> Calomide + H+ + GMP | cytosol | 2.7.8.26 | cdf:CD630_34370 | -
Atp:Cob(I)Alamin Co-Beta-Adenosyltransferase | Cbl + ATP <=> Triphosphate + Calomide | cytosol | 2.5.1.17 | cdf:CD630_19190 | -
Adenosyl cobinamide kinase | Adenosyl cobinamide + ATP <=> Adenosyl cobinamide phosphate + ADP + H+ | cytosol | 2.7.1.156 | cdf:CD630_34380 | -
adenosylcobyric acid:(R)-1-aminopropan-2-ol ligase (ADP-forming) | 1-Aminopropan-2-ol + ATP + Adenosylcobyric acid <=> Adenosyl cobinamide + ADP + Phosphate + H+ | cytosol | 6.3.1.10 | thv:ADU37_CDS17790 or cdc:CD196_3209 | -
CobT | Nicotinate ribonucleotide + Dimethylbenzimidazole <=> Niacin + alpha-Ribazole 5'-phosphate + H+ | cytosol | 2.4.2.21 | cdf:CD630_34390 | -
alpha-ribazole 5-phosphate phosphatase | H2O + alpha-Ribazole 5'-phosphate => alpha-Ribazole + Phosphate | cytosol | 3.1.3.73 | thep:DYI95_010310 or cdc:CD196_3212 | -
RXN-10642 | UroporphyrinogenI + 4 H+ => CoproporphyrinogenI + 4 CO2 | cytosol | 4.1.1.37 | cdc:CD196_1655 | -
Ferroxidase, Iron Ii:Oxygen Oxidoreductase | 4 Fe2+ + O2 + 4 H+ <=> 4 fe3 + 2 H2O | cytosol | 1.16.3.1 | tep:TepRe1_0133 or saci:Sinac_7157 or hcv:FTV88_2344 or cdf:CD630_28650 | -
precorrin-8X methylmutase | Cobalt-precorrin 8 <=> H+ + Cobyrinate | cytosol | 5.4.1.2, 5.4.99.60 | cdf:CD630_34300 | -
Precorrin 8X 11,12-methylmutase | Precorrin 8 + 3 H+ <=> Hydrogenobyrinate | cytosol | 5.4.1.2, 5.4.99.61 | cdf:CD630_34300 | -
S-Adenosyl-L-methionine:precorrin-3B C17-methyltransferase | Precorrin 3B + S-Adenosyl-L-methionine <=> Precorrin 4 + S-Adenosyl-homocysteine + 2 H+ | cytosol | 2.1.1.131 | fgo:C4N16_00305 or cdc:CD196_3200 | -
S-Adenosyl-L-Methionine:Cobalt-Precorrin-5B (C1)-Methyltransferase | S-Adenosyl-L-methionine + Cobalt-precorrin 5B <=> S-Adenosyl-homocysteine + Cobalt-precorrin 6 + H+ | cytosol | 2.1.1.195 | fpr:FP2_02770 or pth:PTH_0951 or cdf:CD630_34290 or fpa:FPR_29210 or shi:Shel_21220 | -
Uroporphyrinogen Methyltransferase | 2 S-Adenosyl-L-methionine + UroporphyrinogenIII <=> Precorrin 2 + 2 S-Adenosyl-homocysteine + H+ | cytosol | 2.1.1.107 | cdf:CD630_34200 | -
precorrin-3B C17-methyltransferase | Cobalt-precorrin 3 + S-Adenosyl-L-methionine <=> Cobalt-precorrin 4 + S-Adenosyl-homocysteine + H+ | cytosol | 2.1.1.131 | fgo:C4N16_00305 or cdc:CD196_3200 | -
S-adenosyl-L-methionine:precorrin-4 C11 methyltransferase | S-Adenosyl-L-methionine + Precorrin 4 <=> Precorrin 5 + S-Adenosyl-homocysteine + H+ | cytosol | 2.1.1.133 | cdf:CD630_34260 | -
Precorrin-4 C11-Methyltransferase | S-Adenosyl-L-methionine + Cobalt-precorrin 4 <=> S-Adenosyl-homocysteine + Cobalt-precorrin 5 | cytosol | 2.1.1.133 | cdf:CD630_34260 | -
Cobalt-Precorrin5A Hydrolase | Cobalt-precorrin 5 + H2O <=> H+ + Acetaldehyde + Cobalt-precorrin 5B | cytosol | 3.7.1.12 | cdf:CD630_34250 | -
S-Adenosyl-L-methionine:uroporphyrin-III C-methyltransferase | NAD + Precorrin 2 <=> NADH + 2 H+ + Sirohydrochlorin | cytosol | 1.3.1.76 | cdf:CD630_34180 | -
Anaerobic Cobalt Chelatase | Co2+ + Sirohydrochlorin <=> Cobalt-precorrin 2 + 2 H+ | cytosol | 4.99.1.3 | kal:KALB_1452 or cdf:CD630_34220 | -
Sirohydrochlorin Ferrochelatase | Sirohydrochlorin + Fe2+ <=> Siroheme + 2 H+ | cytosol | 4.99.1.4 | cdf:CD630_34180 | -
precorrin-6A reductase | NADPH + 2 H+ + Cobalt-precorrin 6 <=> Cobalt-precorrin 6B + NADP | cytosol | 1.3.1.54 | cdf:CD630_34230 | -
precorrin-6Y:NADP+ oxidoreductase | Precorrin 6B + NADP <=> Precorrin 6A + NADPH + H+ | cytosol | 1.3.1.54 | cdf:CD630_34230 | -
threonine-phosphate synthase | ATP + L-Threonine <=> L-Threonine phosphate + ADP + H+ | cytosol | 2.7.1.-, 2.7.1.177 | cdf:CD630_34310 | -
L-threonine-O-3-phosphate carboxy-lyase | L-Threonine phosphate + H+ => CO2 + (R)-1-Aminopropan-2-yl phosphate | cytosol | 4.1.1.81 | cdf:CD630_34320 or cdc:CD196_2533 | -
(S)-4-Amino-5-oxopentanoate 4,5-aminomutase | L-Glutamate1-semialdehyde <=> 5-Aminolevulinate | cytosol | 5.4.3.8 | ncn:BZZ01_15460 | -
5-Aminolevulinate hydro-lyase(adding 5-aminolevulinate and | 2 5-Aminolevulinate => Porphobilinogen + 2 H2O + H+ | cytosol | 4.2.1.24 | cdf:CD630_34190 | -
(4-[2-carboxyethyl]-3-[carboxymethyl]pyrrol-2-yl)methyltransferase (hydrolysing) | H2O + 4 Porphobilinogen => 4 NH3 + Hydroxymethylbilane | cytosol | 2.5.1.61, 4.3.1.8 | cdf:CD630_34210 | -
Hydroxymethylbilane hydro-lyase(cyclizing) | Hydroxymethylbilane <=> UroporphyrinogenIII + H2O | cytosol | 4.2.1.75 | cdf:CD630_34200 or ial:IALB_0540 | -
Uroporphyrinogen Iii Decarboxylase | 4 H+ + UroporphyrinogenIII => CoproporphyrinogenIII + 4 CO2 | cytosol | 4.1.1.37 | cdc:CD196_1655 | -
Coproporphyrinogen-Iii:S-Adenosyl-L-Methionine Oxidoreductase(Decarboxylating) | 2 S-Adenosyl-L-methionine + CoproporphyrinogenIII <=> 2 L-Methionine + ProtoporphyrinogenIX + 2 5'-Deoxyadenosine + 2 CO2 | cytosol | 1.3.98.3, 1.3.99.22 | dca:Desca_0473 or hhl:Halha_1844 or roc:HF520_03170 or grl:LPB144_08830 | -
protoporphyrinogen IX:menaquinone oxidoreductase | ProtoporphyrinogenIX + 3 mql7 <=> Protoporphyrin + 3 Menaquinol | cytosol | 1.3.5.3 | cdf:CD630_16790 or mhaz:BHR79_08075 | -
Magnesium-protoporphyrin IX chelatase | Mg + H2O + ATP + Protoporphyrin <=> Mg-protoporphyrin IX + ADP + Phosphate + 3 H+ | cytosol | 6.6.1.1 | cyb:CYB_0714 | -